Vitamin A metabolism in Haemophilus haemolyticus M21639
Subsystem of AGORA2 Haemophilus haemolyticus M21639, a genome-scale metabolic model of Haemophilus haemolyticus M21639, version 2.01. It holds 3 reactions and 3 genes.
Reactions are grouped by the subsystem they have in other AGORA2 strains.

1. Retinol Isomerase (11-Cis) (RETI1), EC 5.2.1.7
   All-trans-Retinol <-> 11-cis-retinol  (cytoplasm)
   Genes: WP_044232112.1

2. Long-Chain-Alcohol O-Fatty-Acyltransferase (HMR_6671), EC 2.3.1.75, 2.3.1.76, 2.3.1.135
   Palmitoyl-CoA (n-C16:0CoA) + 11-cis-retinol <-> 11-Cis-Retinyl-Palmitate + CoA  (cytoplasm)
   Genes: GGE_RS07835 or WP_005642207.1

3. Acyl-CoA:retinol O-acyltransferase (RTNLAT)
   Acyl coenzyme A + All-trans-Retinol <-> Retinyl Ester + CoA + H+  (cytoplasm)
   Genes: GGE_RS07835 or WP_005642207.1

Genes: GGE_RS07835, WP_005642207.1, WP_044232112.1